A KEGG organism pathway
Organism: Ehrlichia chaffeensis Heartland (Prokaryotes > Bacteria > Alphaproteobacteria > Ehrlichia)
Projected from a reference pathway through KEGG orthologs, so not all of it need apply to this organism.

## Reaction sequence 1
1. L-Aspartate => 4-Phospho-L-aspartate. ATP + L-Aspartate <=> ADP + 4-Phospho-L-aspartate (R00480, EC 2.7.2.4). Catalysed by aspartate kinase: ECHHL_0161.
2. 4-Phospho-L-aspartate => L-Aspartate 4-semialdehyde. L-Aspartate 4-semialdehyde + Orthophosphate + NADP+ <=> 4-Phospho-L-aspartate + NADPH + H+ (R02291, EC 1.2.1.11). Catalysed by aspartate-semialdehyde dehydrogenase: asd (ECHHL_0016).
3. L-Aspartate 4-semialdehyde => (2S,4S)-4-Hydroxy-2,3,4,5-tetrahydrodipicolinate. L-Aspartate 4-semialdehyde + Pyruvate <=> (2S,4S)-4-Hydroxy-2,3,4,5-tetrahydrodipicolinate + H2O (R10147, EC 4.3.3.7). Catalysed by 4-hydroxy-tetrahydrodipicolinate synthase: dapA (ECHHL_0734).
4. (2S,4S)-4-Hydroxy-2,3,4,5-tetrahydrodipicolinate => 2,3,4,5-Tetrahydrodipicolinate. 2,3,4,5-Tetrahydrodipicolinate + NAD+ + H2O <=> (2S,4S)-4-Hydroxy-2,3,4,5-tetrahydrodipicolinate + NADH + H+ (R04198, EC 1.17.1.8). Catalysed by 4-hydroxy-tetrahydrodipicolinate reductase: dapB (ECHHL_0379). Alternatively: 2,3,4,5-Tetrahydrodipicolinate + NADP+ + H2O <=> (2S,4S)-4-Hydroxy-2,3,4,5-tetrahydrodipicolinate + NADPH + H+ (R04199, EC 1.17.1.8). Catalysed by 4-hydroxy-tetrahydrodipicolinate reductase: dapB.
5. 2,3,4,5-Tetrahydrodipicolinate => N-Succinyl-2-L-amino-6-oxoheptanedioate. Succinyl-CoA + 2,3,4,5-Tetrahydrodipicolinate + H2O <=> CoA + N-Succinyl-2-L-amino-6-oxoheptanedioate (R04365, EC 2.3.1.117). Catalysed by 2,3,4,5-tetrahydropyridine-2,6-dicarboxylate N-succinyltransferase: dapD (ECHHL_1000).
6. N-Succinyl-2-L-amino-6-oxoheptanedioate => N-Succinyl-LL-2,6-diaminoheptanedioate. N-Succinyl-LL-2,6-diaminoheptanedioate + 2-Oxoglutarate <=> N-Succinyl-2-L-amino-6-oxoheptanedioate + L-Glutamate (R04475, EC 2.6.1.17). Catalysed by acetylornithine/N-succinyldiaminopimelate aminotransferase: argD (ECHHL_0784).
7. N-Succinyl-LL-2,6-diaminoheptanedioate => LL-2,6-Diaminoheptanedioate. N-Succinyl-LL-2,6-diaminoheptanedioate + H2O <=> Succinate + LL-2,6-Diaminoheptanedioate (R02734, EC 3.5.1.18). Catalysed by succinyl-diaminopimelate desuccinylase: dapE (ECHHL_0928).
8. LL-2,6-Diaminoheptanedioate <=> meso-2,6-Diaminoheptanedioate (R02735, EC 5.1.1.7). Catalysed by diaminopimelate epimerase: dapF (ECHHL_1007).
9. meso-2,6-Diaminoheptanedioate => L-Lysine. meso-2,6-Diaminoheptanedioate <=> L-Lysine + CO2 (R00451, EC 4.1.1.20). Catalysed by diaminopimelate decarboxylase: lysA (ECHHL_0420).

## Reaction sequence 2
1. L-Glutamate => N-Acetyl-L-glutamate. Acetyl-CoA + L-Glutamate <=> CoA + N-Acetyl-L-glutamate (R00259, EC 2.3.1.1). Catalysed by glutamate N-acetyltransferase / amino-acid N-acetyltransferase: argJ (ECHHL_0598).
2. N-Acetyl-L-glutamate => N-Acetyl-L-glutamate 5-phosphate. ATP + N-Acetyl-L-glutamate <=> ADP + N-Acetyl-L-glutamate 5-phosphate (R02649, EC 2.7.2.8). Catalysed by acetylglutamate kinase: argB (ECHHL_0520).
3. N-Acetyl-L-glutamate 5-phosphate => N-Acetyl-L-glutamate 5-semialdehyde. N-Acetyl-L-glutamate 5-semialdehyde + Orthophosphate + NADP+ <=> N-Acetyl-L-glutamate 5-phosphate + NADPH + H+ (R03443, EC 1.2.1.38). Catalysed by N-acetyl-gamma-glutamyl-phosphate reductase: argC (ECHHL_0145).
4. N-Acetyl-L-glutamate 5-semialdehyde => N-Acetylornithine. N-Acetylornithine + 2-Oxoglutarate <=> N-Acetyl-L-glutamate 5-semialdehyde + L-Glutamate (R02283, EC 2.6.1.11). Catalysed by acetylornithine/N-succinyldiaminopimelate aminotransferase: argD.
5. N-Acetylornithine => L-Ornithine. N-Acetylornithine + L-Glutamate <=> L-Ornithine + N-Acetyl-L-glutamate (R02282, EC 2.3.1.35). Catalysed by glutamate N-acetyltransferase / amino-acid N-acetyltransferase: argJ.

## Reaction sequence 3
1. D-Fructose 6-phosphate + D-Glyceraldehyde 3-phosphate <=> D-Erythrose 4-phosphate + D-Xylulose 5-phosphate (R01067, EC 2.2.1.1). Catalysed by transketolase: tkt (ECHHL_0399).
2. D-Erythrose 4-phosphate + D-Fructose 6-phosphate <=> Sedoheptulose 7-phosphate + D-Glyceraldehyde 3-phosphate. Sedoheptulose 7-phosphate + D-Glyceraldehyde 3-phosphate <=> D-Erythrose 4-phosphate + D-Fructose 6-phosphate (R08575, EC 2.2.1.2). Catalysed by transaldolase: ECHHL_0506.
3. Sedoheptulose 7-phosphate + D-Glyceraldehyde 3-phosphate <=> D-Ribose 5-phosphate + D-Xylulose 5-phosphate (R01641, EC 2.2.1.1). Catalysed by transketolase: tkt.
4. D-Xylulose 5-phosphate <=> D-Ribulose 5-phosphate. D-Ribulose 5-phosphate <=> D-Xylulose 5-phosphate (R01529, EC 5.1.3.1). Catalysed by ribulose-phosphate 3-epimerase: rpe (ECHHL_0980).
5. D-Ribulose 5-phosphate <=> D-Ribose 5-phosphate. D-Ribose 5-phosphate <=> D-Ribulose 5-phosphate (R01056, EC 5.3.1.6). Catalysed by ribose 5-phosphate isomerase B: rpiB (ECHHL_0562).

## Reaction sequence 4
1. Oxaloacetate + Acetyl-CoA => Citrate. Citrate + CoA <=> Acetyl-CoA + H2O + Oxaloacetate (R00351, EC 2.3.3.1). Catalysed by citrate synthase: gltA (ECHHL_0951).
2. Citrate => Isocitrate. Citrate <=> cis-Aconitate + H2O (R01325, EC 4.2.1.3). Catalysed by aconitate hydratase A / 2-methylisocitrate dehydratase: ECHHL_0135. Then: Isocitrate <=> cis-Aconitate + H2O (R01900, EC 4.2.1.3). Catalysed by aconitate hydratase A / 2-methylisocitrate dehydratase: ECHHL_0135. Alternatively: Citrate <=> Isocitrate (R01324, EC 4.2.1.3). Catalysed by aconitate hydratase A / 2-methylisocitrate dehydratase: ECHHL_0135.
3. Isocitrate => 2-Oxoglutarate. Isocitrate + NADP+ <=> Oxalosuccinate + NADPH + H+ (R01899, EC 1.1.1.42). Catalysed by isocitrate dehydrogenase: icd (ECHHL_0069). Then: Oxalosuccinate <=> 2-Oxoglutarate + CO2 (R00268, EC 1.1.1.42). Catalysed by isocitrate dehydrogenase: icd. Alternatively: Isocitrate + NADP+ <=> 2-Oxoglutarate + CO2 + NADPH + H+ (R00267, EC 1.1.1.42). Catalysed by isocitrate dehydrogenase: icd.

## Reaction sequence 5
1. Carbamoyl phosphate + L-Ornithine => L-Citrulline. Carbamoyl phosphate + L-Ornithine <=> Orthophosphate + L-Citrulline (R01398, EC 2.1.3.3). Catalysed by ornithine carbamoyltransferase: argF (ECHHL_0983).
2. L-Citrulline + L-Aspartate => N-(L-Arginino)succinate. ATP + L-Citrulline + L-Aspartate <=> AMP + Diphosphate + N-(L-Arginino)succinate (R01954, EC 6.3.4.5). Catalysed by argininosuccinate synthase: argG (ECHHL_0601).
3. N-(L-Arginino)succinate => L-Arginine + Fumarate. N-(L-Arginino)succinate <=> Fumarate + L-Arginine (R01086, EC 4.3.2.1). Catalysed by argininosuccinate lyase: argH (ECHHL_0825).

## Reaction sequence 6 (genes listed for only part of it)
1. Glycerone phosphate <=> D-Glyceraldehyde 3-phosphate. D-Glyceraldehyde 3-phosphate <=> Glycerone phosphate (R01015, EC 5.3.1.1). Catalysed by triosephosphate isomerase (TIM): tpiA (ECHHL_0570).
2. D-Glyceraldehyde 3-phosphate <=> 3-Phospho-D-glyceroyl phosphate. D-Glyceraldehyde 3-phosphate + Orthophosphate + NAD+ <=> 3-Phospho-D-glyceroyl phosphate + NADH + H+ (R01061, EC 1.2.1.12). Catalysed by glyceraldehyde 3-phosphate dehydrogenase (phosphorylating): gap (ECHHL_0021).
3. 3-Phospho-D-glyceroyl phosphate <=> 3-Phospho-D-glycerate. ATP + 3-Phospho-D-glycerate <=> ADP + 3-Phospho-D-glyceroyl phosphate (R01512, EC 2.7.2.3). Catalysed by phosphoglycerate kinase: ECHHL_1004.
4. 3-Phospho-D-glycerate <=> 2-Phospho-D-glycerate. 2-Phospho-D-glycerate <=> 3-Phospho-D-glycerate (R01518, EC 5.4.2.12). Catalysed by 2,3-bisphosphoglycerate-independent phosphoglycerate mutase: gpmI (ECHHL_0440).
5. 2-Phospho-D-glycerate <=> Phosphoenolpyruvate. 2-Phospho-D-glycerate <=> Phosphoenolpyruvate + H2O (R00658, EC 4.2.1.11). Catalysed by enolase 1/2/3: eno (ECHHL_0477).
6. Phosphoenolpyruvate => Pyruvate. Reaction R00200. No gene is listed for this step.

## Further reactions
* Shikimate 3-phosphate => 5-O-(1-Carboxyvinyl)-3-phosphoshikimate. Phosphoenolpyruvate + Shikimate 3-phosphate <=> Orthophosphate + 5-O-(1-Carboxyvinyl)-3-phosphoshikimate (R03460, EC 2.5.1.19). Catalysed by 3-phosphoshikimate 1-carboxyvinyltransferase: ECHHL_0816.
* L-Methionine => S-Adenosyl-L-methionine. Orthophosphate + Diphosphate + S-Adenosyl-L-methionine <=> ATP + L-Methionine + H2O (R00177, EC 2.5.1.6). Catalysed by S-adenosylmethionine synthetase: metK (ECHHL_0014).
* (S)-1-Pyrroline-5-carboxylate => L-Proline. L-Proline + NADP+ <=> (S)-1-Pyrroline-5-carboxylate + NADPH + H+ (R01251, EC 1.5.1.2). Catalysed by pyrroline-5-carboxylate reductase: ECHHL_0019.
* Phenylpyruvate => L-Phenylalanine. L-Phenylalanine + 2-Oxoglutarate <=> Phenylpyruvate + L-Glutamate (R00694, EC 2.6.1.1). Catalysed by aspartate aminotransferase: ECHHL_0649.
* 3-(4-Hydroxyphenyl)pyruvate => L-Tyrosine. L-Tyrosine + 2-Oxoglutarate <=> 3-(4-Hydroxyphenyl)pyruvate + L-Glutamate (R00734, EC 2.6.1.1). Catalysed by aspartate aminotransferase: ECHHL_0649.
* D-Ribose 5-phosphate => 5-Phospho-alpha-D-ribose 1-diphosphate. ATP + D-Ribose 5-phosphate <=> AMP + 5-Phospho-alpha-D-ribose 1-diphosphate (R01049, EC 2.7.6.1). Catalysed by ribose-phosphate pyrophosphokinase: prs (ECHHL_0139).
* L-Aspartate <=> Oxaloacetate. L-Aspartate + 2-Oxoglutarate <=> Oxaloacetate + L-Glutamate (R00355, EC 2.6.1.1). Catalysed by aspartate aminotransferase: ECHHL_0649.
* L-Glutamate => L-Glutamine. ATP + L-Glutamate + Ammonia <=> ADP + Orthophosphate + L-Glutamine (R00253, EC 6.3.1.2). Catalysed by glutamine synthetase: ECHHL_0867, glnA (ECHHL_0975).
* Glycine <=> L-Serine. 5,10-Methylenetetrahydrofolate + Glycine + H2O <=> Tetrahydrofolate + L-Serine (R00945, EC 2.1.2.1). Catalysed by glycine hydroxymethyltransferase: ECHHL_0260.
* (S)-1-Pyrroline-5-carboxylate => L-Proline. L-Proline + NAD+ <=> (S)-1-Pyrroline-5-carboxylate + NADH + H+ (R01248, EC 1.5.1.2). Catalysed by pyrroline-5-carboxylate reductase: ECHHL_0019.

This pathway is Biosynthesis of amino acids - Ehrlichia chaffeensis Heartland.
KEGG pathway echa01230
Class: Pathway map

## Modules complete in this genome
* Ornithine biosynthesis, glutamate => ornithine (M00028)
* Citrate cycle, first carbon oxidation, oxaloacetate => 2-oxoglutarate (M00010)
* PRPP biosynthesis, ribose-5P => PRPP (M00005)
* Pentose phosphate pathway, non-oxidative phase, fructose-6P => ribose-5P (M00007)
* Lysine biosynthesis, succinyl-DAP pathway, aspartate => lysine (M00016)
* Arginine biosynthesis, ornithine => arginine (M00844)
